sucrose degradation II (sucrose synthase) in an organism or community that the file does not name
Subsystem of GCA_001077535.2 (dienerlab/2026_strain_course), a genome-scale metabolic model of an organism or community that the file does not name. It holds 14 reactions and 6 genes.

- UTP + Glucose-1-phosphate ⇌ PPi + UDP-glucose in the cytosol. UTP:alpha-D-glucose-1-phosphate uridylyltransferase (EC 2.7.7.64, 2.7.7.9), encoded by CP011968_1_2676 or CP011968_1_3413. MetaNetX MNXR100022.
- ATP + D-Fructose → H+ + ADP + D-fructose-6-phosphate in the cytosol. ATP:D-fructose 6-phosphotransferase (EC 2.7.1.1, 2.7.1.2), no gene assigned. KEGG R00760; MetaNetX MNXR106668.
- D-glucose-6-phosphate ⇌ D-fructose-6-phosphate in the cytosol. D-glucose-6-phosphate aldose-ketose-isomerase (EC 5.3.1.9), encoded by CP011968_1_3214. KEGG R00771; MetaNetX MNXR106678.
- beta-D-Glucose 6-phosphate ⇌ D-fructose-6-phosphate in the cytosol. beta-D-Glucose 6-phosphate ketol-isomerase (EC 5.3.1.9), encoded by CP011968_1_3214.
- Glucose-1-phosphate ⇌ D-glucose-6-phosphate in the cytosol. alpha-D-Glucose 1-phosphate 1,6-phosphomutase (EC 5.4.2.2), encoded by CP011968_1_1515 or CP011968_1_2741. KEGG R08639; MetaNetX MNXR102548.
- D-glucose-6-phosphate ⇌ beta-D-Glucose 6-phosphate in the cytosol. alpha-D-Glucose 6-phosphate ketol-isomerase (EC 5.3.1.9), encoded by CP011968_1_3214.
- Glucose-1-phosphate ⇌ beta-D-Glucose 6-phosphate in the cytosol. alpha-D-glucose 1,6-phosphomutase (EC 5.4.2.2), encoded by CP011968_1_1515 or CP011968_1_2741.
- Ribose 1-phosphate ⇌ ribose-5-phosphate in the cytosol. D-Ribose 1,5-phosphomutase (EC 5.4.2.7), encoded by CP011968_1_1170 or CP011968_1_1515 or CP011968_1_2741. MetaNetX MNXR106810.
- alpha-D-Hexose 1-phosphate ⇌ alpha-D-Hexose 6-phosphate in the cytosol. alpha-D-Hexose 1-phosphate 1,6-phosphomutase (EC 5.4.2.2), encoded by CP011968_1_1515 or CP011968_1_2741. KEGG R03319; MetaNetX MNXR108091.
- UTP + beta-L-Arabinose 1-phosphate ⇌ PPi + UDP-L-arabinose in the cytosol. UTP:beta-L-arabinose-1-phosphate uridylyltransferase (EC 2.7.7.64, 2.7.7.9), encoded by CP011968_1_2676 or CP011968_1_3413. MetaNetX MNXR107934.
- ATP + D-Fructose → H+ + ADP + 6-O-phosphonato-beta-D-fructofuranose in the cytosol. ATP:D-fructose 6-phosphotransferase (EC 2.7.1.1, 2.7.1.2), no gene assigned.
- 6-O-phosphonato-alpha-D-glucopyranose ⇌ 6-O-phosphonato-beta-D-fructofuranose in the cytosol. alpha-D-Glucose 6-phosphate ketol-isomerase (EC 5.3.1.9), encoded by CP011968_1_3214.
- Ribose 1-phosphate ⇌ alpha-D-Ribose 5-phosphate in the cytosol. D-Ribose 1,5-phosphomutase (EC 5.4.2.7), encoded by CP011968_1_1170 or CP011968_1_1515 or CP011968_1_2741.
- ATP + FRUCTOSE → H+ + ADP + 6-O-phosphonato-beta-D-fructofuranose in the cytosol. ATP:D-fructose 6-phosphotransferase (EC 2.7.1.1, 2.7.1.2), no gene assigned.

Genes: CP011968_1_2676, CP011968_1_3413, CP011968_1_3214, CP011968_1_1515, CP011968_1_2741, CP011968_1_1170